Lysine degradation in Escherichia coli Xuzhou21
Subsystem of Path2Models BMID000000142844, a genome-scale metabolic model of Escherichia coli Xuzhou21. It holds 6 reactions and 6 genes.
The model assigns no subsystems; reactions are grouped by the KEGG pathway of their KEGG reaction, so a group may be only a fragment of its pathway. Arrows are two-way because the pipeline did not curate directions.

1. (S)-3-Hydroxybutanoyl-CoA:NAD+ oxidoreductase (MNXR2899_i), EC 1.1.1.157, 1.1.1.211, 1.1.1.35
   H(+) + NADH(2-) + acetoacetyl-CoA(4-) <-> (S)-3-hydroxybutanoyl-CoA(4-) + NAD(+)  (intracellular)
   Genes: CDCO157_2989 or CDCO157_4512

2. (S)-3-Hydroxybutanoyl-CoA hydro-lyase (MNXR1863_i), EC 4.2.1.-, 4.2.1.116, 4.2.1.17, 4.2.1.55
   H2O + crotonoyl-CoA(4-) <-> (S)-3-hydroxybutanoyl-CoA(4-)  (intracellular)
   Genes: CDCO157_2989 or CDCO157_4512

3. Butanoyl-CoA:(acceptor) 2,3-oxidoreductase (MNXR410_i), EC 1.3.1.44, 1.3.8.1, 1.3.99.2
   H(+) + NADH(2-) + crotonoyl-CoA(4-) <-> butanoyl-CoA + NAD(+)  (intracellular)
   Genes: CDCO157_0245

4. Acetyl-CoA:acetyl-CoA C-acetyltransferase (MNXR341_i), EC 2.3.1.16, 2.3.1.9
   CoA + acetoacetyl-CoA(4-) <-> 2 acetyl-CoA(4-)  (intracellular)
   Genes: CDCO157_3456

5. 2-Oxoadipate:lipoamde 2-oxidoreductase(decarboxylating and acceptor-succinylating) (MNXR48472_i), EC 1.2.4.2
   2 H(+) + 2-oxoadipate(2-) + Enzyme N6-(lipoyl)lysine <-> CO(2) + [Dihydrolipoyllysine-residue succinyltransferase] S-glutaryldihydrolipoyllysine  (intracellular)
   Genes: CDCO157_0731

6. Glutaryl-CoA:dihydrolipoamide S-succinyltransferase (MNXR15077_i), EC 2.3.1.61
   dihydrolipoylprotein + glutaryl-CoA(5-) <-> CoA + [Dihydrolipoyllysine-residue succinyltransferase] S-glutaryldihydrolipoyllysine  (intracellular)
   Genes: CDCO157_0732

Genes: CDCO157_2989, CDCO157_4512, CDCO157_3456, CDCO157_0731, CDCO157_0732, CDCO157_0245